Sulfur metabolism in Saccharomyces cerevisiae S288C
Subsystem of The Consensus Genome-Scale Metabolic Model of Yeast (hongzhonglu/digital_cell_course), a genome-scale metabolic model of Saccharomyces cerevisiae S288C. It holds 12 reactions and 11 genes.

- hydrogen cyanide + thiosulfate ⇌ 2 H+ + sulphite + thiocyanate in the mitochondrion. thiosulfate:cyanide sulfurtranserase (EC 2.8.1.1, 2.8.1.-), encoded by TUM1 [YOR251C] or RDL1 [YOR285W] or RDL2 [YOR286W]. added after new annotation (PR #142) | MetaNetX ID curated (PR #220) | model.S(606,3687) curated (PR #222)
- H2O + NAD + hypotaurine → H+ + NADH + taurine in the cytoplasm. hypotaurine:NAD+ oxidoreductase (EC 1.8.1.3), no gene assigned. added after the Biolog update (PR #149); rhea:17385;cysteamine S-phosphate_P Source
- FMNH2 + oxygen + 2-hydroxyethane-1-sulfonate → FMN + glycolaldehyde + 2 H+ + H2O + sulphite in the cytoplasm. FMNH2-dependent alkanesulfonate monooxygenase (EC 1.14.14.5), no gene assigned. added after the Biolog update (PR #149); rhea:29715;2-hydroxyethane-1-sulfonate_S Source | model.S(601,3793) curated (PR #222)
- 4 H+ + 3 NADPH + sulphite → 3 H2O + hydrogen sulfide + 3 NADP(+) in the cytoplasm. sulfite reductase (NADPH2) (EC 1.8.1.2), encoded by MET10 [YFR030W] and MET5 [YJR137C]. model.S(601,786) curated (PR #222)
- hydrogen sulfide + 2 oxygen → H+ + sulphate in the cytoplasm. Hydrogen sulfide oxidation, no gene assigned. added after the Biolog update (PR #149); general sulfur metabolism_S Source
- ADP + H+ + sulphate → 5'-adenylyl sulfate + phosphate in the cytoplasm. sulfate adenylyltransferase (ADP) (EC 2.7.7.5, 2.7.7.53), encoded by APA1 [YCL050C]. PMID 2556364.
- 5'-adenylyl sulfate + ATP → 3'-phospho-5'-adenylyl sulfate + ADP + H+ in the cytoplasm. adenylyl-sulfate kinase (EC 2.7.1.25), encoded by MET14 [YKL001C]. PMID 1654509.
- 3'-phospho-5'-adenylyl sulfate + TRX1 → adenosine 3',5'-bismonophosphate + H+ + sulphite + TRX1 disulphide in the cytoplasm. phosphoadenylyl-sulfate reductase (thioredoxin) (EC 1.8.4.8), encoded by (TRX2 [YGR209C] and MET16 [YPR167C]) or (TRX1 [YLR043C] and MET16 [YPR167C]). PMID 2203779. model.S(601,680) curated (PR #222)
- adenosine 3',5'-bismonophosphate + H2O → AMP + phosphate in the cytoplasm. 3',5'-bisphosphate nucleotidase (EC 3.1.3.7), encoded by MET22 [YOL064C]. PMID 7809627.
- TRX1 + 3-mercaptopyruvate ⇌ hydrogen sulfide + pyruvate + TRX1 disulphide in the cytoplasm. 3-mercaptopyruvate sulfurtransferase (EC 2.8.1.2), encoded by TUM1 [YOR251C]. Sulfur volatiles curation (PR #296)
- H2O + trithionate ⇌ sulphate + thiosulfate in the cytoplasm. trithionate thiosulfohydrolase (EC 3.12.1.1), no gene assigned. Sulfur volatiles curation (PR #296)
- 2-oxoglutarate + L-cysteine ⇌ L-glutamate + 3-mercaptopyruvate in the cytoplasm. L-cysteine:2-oxoglutarate aminotransferase (EC 2.6.1.1), no gene assigned. Sulfur volatiles curation (PR #296)